Path2Models BMID000000141805: beta-Alanine metabolism
Organism: Streptococcus agalactiae serotype V (strain ATCC BAA-611 / 2603 V/R)
1 reaction and 1 gene.
The model assigns no subsystems; reactions are grouped by the KEGG pathway of their KEGG reaction, so a group may be only a fragment of its pathway. Arrows are two-way because the pipeline did not curate directions.

1. (R)-Pantoate:beta-alanine ligase (AMP-forming), EC 6.3.2.1
   H(+) + diphosphate(3-) + AMP + (R)-pantothenate <=> beta-alanine zwitterion + ATP + (R)-pantoate  (intracellular)
   Genes: MetaCyc_GHVY_1481_MONOMER